One subsystem of UTI89 (AuReMe/MeneVal), a genome-scale metabolic model of an organism or community that the file does not name: 4 reactions and 3 genes.

reaction | equation | compartment | EC | gene rule | PMID
lauroyl acyltransferase | a dodecanoyl-[acp] + α-Kdo-(2->4)-α-Kdo-(2->6)-lipid IVA (E. coli) → α-Kdo-(2->4)-α-Kdo-(2->6)-(lauroyl)-lipid IVA (E. coli) + a soluble [acyl-carrier protein] | cytosol | - | UTI89_C1178 | -
myristoyl acyltransferase; (KDO)2-(lauroyl)-lipid IVA acyltransferase | a myristoyl-[acp] + α-Kdo-(2->4)-α-Kdo-(2->6)-(lauroyl)-lipid IVA (E. coli) → α-D-Kdo-(2→4)-α-D-Kdo-(2→6)-lipid A (E. coli) + a soluble [acyl-carrier protein] | cytosol | - | UTI89_C2059 | -
palmitoleoyl ACP-dependent acyltransferase | a palmitoleoyl-[acp] + α-Kdo-(2->4)-α-Kdo-(2->6)-lipid IVA (E. coli) → Kdo2-(palmitoleoyl)-lipid IVA + a soluble [acyl-carrier protein] | cytosol | - | UTI89_C2710 | -
myristoyl acyltransferase; (KDO)2-(lauroyl)-lipid IVA acyltransferase | a myristoyl-[acp] + Kdo2-(palmitoleoyl)-lipid IVA → (Kdo)2-lipid A, cold adapted + a soluble [acyl-carrier protein] | cytosol | - | UTI89_C2059 | -

Genes: UTI89_C1178, UTI89_C2059, UTI89_C2710

Subsystem: superpathway of (Kdo)2-lipid A biosynthesis